biotin biosynthesis I in Faecalimonas nexilis
Subsystem of 29361.0 (lanl/friendlyNets), a genome-scale metabolic model of Faecalimonas nexilis. It holds 10 reactions and 5 genes.
The model file names no subsystems; reactions are grouped by the subsystem or pathway that their identifiers have in BiGG, VMH, KEGG or MetaCyc, so a group may be only a fragment of its pathway.

1. biotin synthase, EC 2.8.1.6
   Dethiobiotin + 2 S-Adenosyl-L-methionine + L-Cysteine => L-Alanine + 2 L-Methionine + BIOT + 2 5'-Deoxyadenosine  (cytosol)
   Genes: MCC3677336.1

2. rxn41452_c0, EC 2.1.1.197
   S-Adenosyl-L-methionine + Malonyl-acyl-carrierprotein- => S-Adenosyl-homocysteine + Malonyl-acp-methyl-ester  (cytosol)

3. 3-oxo-glutaryl-[acp] methyl ester synthase
   Malonyl-acp-methyl-ester + Malonyl-acyl-carrierprotein- <=> CO2 + ACP + 3-Ketoglutaryl-ACP-methyl-ester  (cytosol)
   Genes: MCC3677626.1

4. 3-oxo-glutaryl-[acp] methyl ester reductase, EC 1.1.1.100
   3-Ketoglutaryl-ACP-methyl-ester + NADPH + H+ <=> 3-Hydroxyglutaryl-ACP-methyl-ester + NADP  (cytosol)
   Genes: MCC3677627.1

5. RXN-11477, EC 4.2.1.59
   3-Hydroxyglutaryl-ACP-methyl-ester => Enoylglutaryl-ACP-methyl-esters + H2O  (cytosol)
   Genes: MCC3677624.1

6. RXN-11478, EC 1.3.1.10
   NADPH + H+ + Enoylglutaryl-ACP-methyl-esters => Glutaryl-ACP-methyl-esters + NADP  (cytosol)

7. RXN-11479, EC 2.3.1.41
   Malonyl-acyl-carrierprotein- + Glutaryl-ACP-methyl-esters => CO2 + ACP + 3-Ketopimeloyl-ACP-methyl-esters  (cytosol)

8. 3-oxo-pimeloyl-[acp] methyl ester reductase, EC 1.1.1.100
   3-Ketopimeloyl-ACP-methyl-esters + NADPH + H+ <=> NADP + 3-hydroxypimeloyl-ACP-methyl-esters  (cytosol)
   Genes: MCC3676993.1 or MCC3677627.1

9. RXN-11481, EC 4.2.1.59
   3-hydroxypimeloyl-ACP-methyl-esters => Enoylpimeloyl-ACP-methyl-esters + H2O  (cytosol)
   Genes: MCC3677624.1

10. RXN-11482, EC 1.3.1.10
   NADPH + H+ + Enoylpimeloyl-ACP-methyl-esters => NADP + O-[S-(6-methoxycarbonylhexanoyl)pantetheine-4'-phosphoryl]-L-serine(1-) residue  (cytosol)